Path2Models BMID000000142270: Galactose metabolism
Organism: Mycoplasma gallisepticum NY01_2001.047-5-1P
4 reactions and 1 gene.
The model assigns no subsystems; reactions are grouped by the KEGG pathway of their KEGG reaction, so a group may be only a fragment of its pathway. Arrows are two-way because the pipeline did not curate directions.

1. ATP:D-tagatose-6-phosphate 1-phosphotransferase, EC 2.7.1.11, 2.7.1.144, 2.7.1.145, 2.7.1.56
   H(+) + D-tagatose 1,6-bisphosphate + ADP <=> ATP + D-tagatofuranose 6-phosphate(2-)  (intracellular)
   Genes: HFMG01NYA_3654

2. CTP:D-Tagatose 6-phosphate 1-phosphotransferase, EC 2.7.1.11
   2 H(+) + D-tagatose 1,6-bisphosphate + CDP <=> CTP(3-) + D-tagatofuranose 6-phosphate(2-)  (intracellular)
   Genes: HFMG01NYA_3654

3. UTP:D-Tagatose 6-phosphate 1-phosphotransferase, EC 2.7.1.11
   2 H(+) + D-tagatose 1,6-bisphosphate + UDP <=> UTP (3-) + D-tagatofuranose 6-phosphate(2-)  (intracellular)
   Genes: HFMG01NYA_3654

4. ITP:D-Tagatose 6-phosphate 1-phosphotransferase, EC 2.7.1.11
   2 H(+) + D-tagatose 1,6-bisphosphate + IDP <=> ITP(3-) + D-tagatofuranose 6-phosphate(2-)  (intracellular)
   Genes: HFMG01NYA_3654